D-Arginine and D-ornithine metabolism in an organism or community that the file does not name
Subsystem of 1496.17314.PATRIC.KEGGprot.bhi (csbl/cdifficile_diet_interactions), a genome-scale metabolic model of an organism or community that the file does not name. It holds 4 reactions and 4 genes.
The model file names no subsystems; reactions are grouped by the subsystem or pathway that their identifiers have in BiGG, VMH, KEGG or MetaCyc, so a group may be only a fragment of its pathway.
Gene identifiers with a prefix, such as cdf:CD630_04480, appear to be sequence matches in KEGG and can belong to other species.

1. Ornithine Racemase (rxn00472_c), EC 5.1.1.10, 5.1.1.12, 5.1.1.9
   Ornithine ⇌ D-Ornithine  (cytosol)
   Genes: cdf:CD630_04480

2. D-Ornithine 4,5-aminomutase (rxn01780_c), EC 5.4.3.5
   D-Ornithine ⇌ 2,4-Diaminopentanoate  (cytosol)
   Genes: cdf:CD630_04450 or cdc:CD196_0403

3. D-Threo-2,4-Diaminopentanoate:Nadp+ Oxidoreductase(Deaminating) (rxn02931_c), EC 1.4.1.12
   H2O + NADP + 2,4-Diaminopentanoate ⇌ 2-Amino-4-oxopentanoate + NADPH + NH3 + H+  (cytosol)
   Genes: cdf:CD630_04420

4. D-threo-2,4-diaminopentanoate:NAD+ oxidoreductase (deaminating) (rxn02930_c), EC 1.4.1.12
   H2O + NAD + 2,4-Diaminopentanoate ⇌ NADH + NH3 + H+ + 2-Amino-4-oxopentanoate  (cytosol)
   Genes: cdf:CD630_04420